Arginine and proline metabolism in an organism or community that the file does not name
Subsystem of E. coli iJR904 (bioasp/meneco-pp), a genome-scale metabolic model of an organism or community that the file does not name. It holds 31 reactions.
The model file names no subsystems; reactions are grouped by the subsystem or pathway that their identifiers have in BiGG, VMH, KEGG or MetaCyc, so a group may be only a fragment of its pathway.

1. Acetylornithine deacetylase (ACODA), EC 3.5.1.14, 3.5.1.16
   N2-Acetyl-L-ornithine + H2O → Acetate + Ornithine  (cytosol)

2. Ornithine carbamoyltransferase (OCBT), EC 2.1.3.3
   Carbamoyl phosphate + Ornithine ⇌ H+ + citr-L + Phosphate  (cytosol)

3. Ornithine Decarboxylase (ORNDC), EC 4.1.1.17
   H+ + Ornithine → Putrescine + CO2  (cytosol)

4. Putrescine Transaminase (PTRCTA), EC 2.6.1.29, 2.6.1.82
   2-Oxoglutarate + Putrescine → glu-L + 4-Aminobutanal  (cytosol)

5. Aminobutyraldehyde dehydrogenase (ABUTD), EC 1.2.1.-, 1.2.1.19, 1.2.1.3
   4-Aminobutanal + H2O + Nicotinamide adenine dinucleotide → 2 H+ + 4-Aminobutanoate + Nicotinamide adenine dinucleotide - reduced  (cytosol)

6. 4-aminobutyrate transaminase (ABTA), EC 2.6.1.19
   4-Aminobutanoate + 2-Oxoglutarate → glu-L + Succinic semialdehyde  (cytosol)

7. N-acetylglutamate synthase (ACGS), EC 2.3.1.1
   Acetyl-CoA + glu-L → H+ + N-Acetyl-L-glutamate + Coenzyme A  (cytosol)

8. Acetylglutamate kinase (ACGK), EC 2.7.2.8
   N-Acetyl-L-glutamate + ATP C10H12N5O13P3 → ADP C10H12N5O10P2 + N-Acetyl-L-glutamyl 5-phosphate  (cytosol)

9. N-acetyl-g-glutamyl-phosphate reductase (AGPR), EC 1.2.1.38
   N-Acetyl-L-glutamate 5-semialdehyde + Nicotinamide adenine dinucleotide phosphate + Phosphate ⇌ H+ + Nicotinamide adenine dinucleotide phosphate - reduced + N-Acetyl-L-glutamyl 5-phosphate  (cytosol)

10. Glutamate 5-kinase (GLU5K), EC 2.7.2.11
   ATP C10H12N5O13P3 + glu-L → ADP C10H12N5O10P2 + L-Glutamate 5-phosphate  (cytosol)

11. 2-keto-4-methylthiobutyrate transamination (UNK3), EC 2.6.1.5, 2.6.1.57
   2-keto-4-methylthiobutyrate + glu-L → 2-Oxoglutarate + met-L  (cytosol)

12. Succinylornithine transaminase (SOTA), EC 2.6.1.81
   2-Oxoglutarate + N2-Succinyl-L-ornithine → glu-L + N2-Succinyl-L-glutamate 5-semialdehyde  (cytosol)

13. Succinylglutamic semialdehyde dehydrogenase (SGSAD), EC 1.2.1.71
   H2O + Nicotinamide adenine dinucleotide + N2-Succinyl-L-glutamate 5-semialdehyde → 2 H+ + N2-Succinyl-L-glutamate + Nicotinamide adenine dinucleotide - reduced  (cytosol)

14. Succinylglutamate desuccinylase (SGDS), EC 3.5.1.96
   H2O + N2-Succinyl-L-glutamate → Succinate + glu-L  (cytosol)

15. Succinate-semialdehyde dehydrogenase (NAD) (SSALx), EC 1.2.1.16, 1.2.1.24
   H2O + Nicotinamide adenine dinucleotide + Succinic semialdehyde → Succinate + 2 H+ + Nicotinamide adenine dinucleotide - reduced  (cytosol)

16. Succinate-semialdehyde dehydrogenase (NADP) (SSALy), EC 1.2.1.16, 1.2.1.79
   H2O + Nicotinamide adenine dinucleotide phosphate + Succinic semialdehyde → Succinate + 2 H+ + Nicotinamide adenine dinucleotide phosphate - reduced  (cytosol)

17. Adenosylmethionine decarboxylase (ADMDC), EC 4.1.1.50
   S-Adenosyl-L-methionine + H+ → CO2 + S-Adenosylmethioninamine  (cytosol)

18. Agmatinase (AGMT), EC 3.5.3.11
   Agmatine + H2O → Urea CH4N2O + Putrescine  (cytosol)

19. Aminopeptidase (pro-gly) (AMPTASEPG)
   H2O + L-Prolinylglycine → pro-L + Glycine  (cytosol)

20. Arginine decarboxylase (ARGDCpp), EC 4.1.1.19
   arg-L + H+ → Agmatine + CO2  (periplasm)

21. Carbamoyl-phosphate synthase (glutamine-hydrolysing) (CBPS), EC 6.3.5.5
   2 ATP C10H12N5O13P3 + gln-L + H2O + Bicarbonate → 2 ADP C10H12N5O10P2 + 2 H+ + glu-L + Carbamoyl phosphate + Phosphate  (cytosol)

22. 5-Methylthio-5-deoxy-D-ribulose 1-phosphate dehydratase (MDRPD), EC 4.2.1.109
   5-Methylthio-5-deoxy-D-ribulose 1-phosphate → H2O + 2,3-diketo-5-methylthio-1-phosphopentane  (cytosol)

23. 2,3-diketo-5-methylthio-1-phosphopentane degradation reaction (DKMPPD3)
   2,3-diketo-5-methylthio-1-phosphopentane + 3 H2O + 2 Nicotinamide adenine dinucleotide → 4 H+ + 2-keto-4-methylthiobutyrate + Phosphate + Formate + 2 Nicotinamide adenine dinucleotide - reduced  (cytosol)

24. 5-methylthioribose kinase (MTRK), EC 2.7.1.100
   5-Methylthio-D-ribose + ATP C10H12N5O13P3 → ADP C10H12N5O10P2 + H+ + 5-Methylthio-5-deoxy-D-ribose 1-phosphate  (cytosol)

25. N-acetylornithine deacetylase (NACODA)
   N-Acetyl-L-glutamate 5-semialdehyde + H2O → L-Glutamate 5-semialdehyde + Acetate  (cytosol)

26. 1-pyrroline-5-carboxylate dehydrogenase (P5CD), EC 1.2.1.88, 1.5.1.12
   1-Pyrroline-5-carboxylate + 2 H2O + Nicotinamide adenine dinucleotide → H+ + glu-L + Nicotinamide adenine dinucleotide - reduced  (cytosol)

27. Pyrroline-5-carboxylate reductase (P5CR), EC 1.5.1.2
   1-Pyrroline-5-carboxylate + 2 H+ + Nicotinamide adenine dinucleotide phosphate - reduced → pro-L + Nicotinamide adenine dinucleotide phosphate  (cytosol)

28. Glutathionylspermidine amidase (GSPMDA), EC 3.5.1.-, 3.5.1.78
   Glutathionylspermidine + H2O → Reduced glutathione + Spermidine  (cytosol)

29. Glutathionylspermidine synthetase (GSPMDS), EC 6.3.1.8, 6.3.1.9
   ATP C10H12N5O13P3 + Reduced glutathione + Spermidine → ADP C10H12N5O10P2 + H+ + Glutathionylspermidine + Phosphate  (cytosol)

30. Spermidine acetyltransferase (SPMDAT1), EC 2.3.1.57
   Acetyl-CoA + Spermidine → H+ + N1-Acetylspermidine + Coenzyme A  (cytosol)

31. Spermidine acetyltransferase (N8) (SPMDAT2), EC 2.3.1.57, 2.6.1.29
   Acetyl-CoA + Spermidine → H+ + N8-Acetylspermidine + Coenzyme A  (cytosol)